One subsystem of AGORA2 Enterococcus faecalis T7, a genome-scale metabolic model of Enterococcus faecalis T7, version 2.01: 58 reactions and 27 genes.

- N-Acetyl-beta-D-mannosaminyl-1,4-N-acetyl-D- glucosaminyldiphosphoundecaprenol + 45 CDPglycerol <-> 45 CMP + 45 H+ + Prenol-45n teichoic acid in the cytosol. CDP-glycerol polyglycerophosphate glycerophosphotransferase, encoded by WUE_RS11625 and unknown gene.
- 45 D-alanine + 45 ATP + Prenol-45n teichoic acid -> 45 AMP + 45 H2O + 45 Diphosphate + Prenol-45n teichoic acid-alanine substituted in the cytosol. D-alanine-polyphosphoribitol ligase, encoded by WUE_RS17820 and WUE_RS17825 and WUE_RS17830 and WUE_RS17815.
- Peptidoglycan polymer (n-1 subunits) + Prenol-45n teichoic acid-alanine substituted <-> glycerol teichoic acid (n=45), linked, D-ala substituted + Undecaprenyl phosphate in the cytosol. Teichoic acid D-alanine substituted export, encoded by WUE_RS15730 and WUE_RS15735.
- UDP-N-acetyl-alpha-D-glucosamine(2-) + Undecaprenyl phosphate -> UMP + Undecaprenyl diphospho N-acetyl-glucosamine in the cytosol. UDP-N-acetylglucosamine:undecaprenylphosphate N-acetylglucosamine -1-phosphate transferase (EC 2.7.8.33), encoded by WUE_RS15790.
- H2O + 30 UDP-N-acetyl-D-galactosamine(2-) + 30 UDPglucose <-> minor teichoic acid (acetylgalactosamine glucose phosphate, n=30) + 30 UDP + 30 UMP in the cytosol. Minor teichoic acid synthesis (n=30), no gene assigned.
- UDP-N-acetylmuramoyl-L-alanyl-gamma-D-glutamyl-L-lysyl-D-alanyl-D-alanine + Undecaprenyl phosphate -> Undecaprenyl-diphospho-N-acetylmuramoyl-L-alanyl-gamma-D-glutamyl-L-lysyl-D-alanyl-D-alanine + UMP in the cytosol. phospho-N-acetylmuramoyl-pentapeptide-transferase (gamma-glutamate) (EC 2.7.8.13), encoded by WUE_RS10690.
- Undecaprenyl-diphospho-N-acetylmuramoyl-L-alanyl-gamma-D-glutamyl-L-lysyl-D-alanyl-D-alanine + UDP-N-acetyl-alpha-D-glucosamine(2-) -> H+ + Undecaprenyl-diphospho-N-acetylmuramoyl-(N-acetylglucosamine)-L-alanyl-gamma-D-glutamyl-L-lysyl-D-alanyl-D-alanine + UDP in the cytosol. UDP-N-acetylglucosamine-N-acetylmuramyl-(pentapeptide)pyrophosphoryl-undecaprenol N-acetylglucosamine transferase (EC 2.4.1.227), encoded by WUE_RS10700.
- ATP + Ammonium + Undecaprenyl-diphospho-N-acetylmuramoyl-(N-acetylglucosamine)-L-alanyl-gamma-D-glutamyl-L-lysyl-D-alanyl-D-alanine -> ADP + H+ + phosphate + Undecaprenyl-diphospho-N-acetylmuramoyl-(N-acetylglucosamine)-L-alanyl-D-isoglutaminyl-L-lysyl-D-alanyl-D-alanine in the cytosol. glutamine synthetase (uaaGgla) (EC 6.3.1.2), encoded by WUE_RS15630.
- Undecaprenyl phosphate + UDP-N-acetylmuramoyl-L-alanyl-D-glutamyl-meso-2,6-diaminopimeloyl-D-alanyl-D-alanine -> Undecaprenyl-diphospho-N-acetylmuramoyl-L-alanyl-D-glutamyl-meso-2,6-diaminopimeloyl-D-alanyl-D-alanine + UMP in the cytosol. phospho-N-acetylmuramoyl-pentapeptide-transferase (meso-2,6-diaminopimelate) (EC 2.7.8.13), encoded by WUE_RS10690.
- UDP-N-acetyl-alpha-D-glucosamine(2-) + Undecaprenyl-diphospho-N-acetylmuramoyl-L-alanyl-D-glutamyl-meso-2,6-diaminopimeloyl-D-alanyl-D-alanine -> H+ + Undecaprenyl-diphospho-N-acetylmuramoyl-(N-acetylglucosamine)-L-ala-D-glu-meso-2,6-diaminopimeloyl-D-ala-D-ala + UDP in the cytosol. UDP-N-acetylglucosamine-N-acetylmuramyl-(pentapeptide)pyrophosphoryl-undecaprenol N-acetylglucosamine transferase (EC 2.4.1.227), encoded by WUE_RS10700.
- ATP + Ammonium + Undecaprenyl-diphospho-N-acetylmuramoyl-(N-acetylglucosamine)-L-ala-D-glu-meso-2,6-diaminopimeloyl-D-ala-D-ala -> ADP + H+ + phosphate + Undecaprenyl-diphospho-N-acetylmuramoyl-(N-acetylglucosamine)-L-alanyl-D-glutaminyl-meso-2,6-diaminopimeloyl-D-alanyl-D-alanine in the cytosol. glutamine synthetase (uaagmda) (EC 6.3.1.2), encoded by WUE_RS15630.
- Peptidoglycan polymer (n-1 subunits) + H+ + Undecaprenyl-diphospho-N-acetylmuramoyl-(N-acetylglucosamine)-L-ala-D-glu-meso-2,6-diaminopimeloyl-D-ala-D-ala -> Peptidoglycan polymer (n subunits) + CO2 + Undecaprenyl diphosphate in the cytosol. Peptidoglycan subunit synthesis, encoded by WUE_RS11505 or WUE_RS14050 or WUE_RS09150.
- H2O + Undecaprenyl diphosphate -> H+ + phosphate + Undecaprenyl phosphate in the cytosol. undecaprenyl-diphosphatase (EC 3.6.1.27), encoded by WUE_RS16495.
- Peptidoglycan polymer (n-1 subunits) + Prenol-45n teichoic acid-glucose substituted <-> glycerol teichoic acid (n=45), linked, glucose substituted + Undecaprenyl phosphate in the cytosol. Teichoic acid glucose substituted export, encoded by WUE_RS15735 and WUE_RS15730.
- Peptidoglycan polymer (n-1 subunits) + Prenol-45n teichoic acid <-> glycerol teichoic acid (n=45), linked, unsubstituted + Undecaprenyl phosphate in the cytosol. Teichoic acid unsubstituted export, encoded by WUE_RS15730 and WUE_RS15735.
- Prenol-45n teichoic acid + 45 UDPglucose <-> 45 H+ + Prenol-45n teichoic acid-glucose substituted + 45 UDP in the cytosol. Polyglycerol-phosphate alpha-glucosyltransferase, no gene assigned.
- Ethanolamine -> Acetaldehyde + Ammonium in the cytosol. Ethanolamine ammonia-lyase (EC 4.3.1.7), encoded by WUE_RS13525 or WUE_RS13520.
- Acetyl-CoA + D-Glucosamine 1-phosphate -> N-Acetyl-D-glucosamine 1-phosphate + CoA + H+ in the cytosol. glucosamine-1-phosphate N-acetyltransferase (EC 2.3.1.157), encoded by 1169254.3.96_5_4.peg.
- ATP + Ammonium + Undecaprenyl-diphospho-N-acetylmuramoyl-(N-acetylglucosamine)-L-alanyl-D-glutamyl-L-lysyl-D-alanyl-D-alanine -> ADP + H+ + phosphate + Undecaprenyl-diphospho-N-acetylmuramoyl-(N-acetylglucosamine)-L-alanyl-D-glutaminyl-L-lysyl-D-alanyl-D-alanine in the cytosol. glutamine synthetase (uaaAgld) (EC 6.3.1.2), encoded by WUE_RS15630.
- Glycerol 3-phosphate + fa6coa,Iso-C16:0 CoA Isohexadecanoyl-CoA <-> 1-hexadecanoyl-sn-glycerol 3-phosphate + CoA in the cytosol. Hexadecanoyl(palmitoyl)-glycerol-3-phosphate O-acyltransferase, encoded by WUE_RS07810 and unknown gene.
- 1,2-Diisoheptadecanoyl-sn-glycerol + UDPglucose <-> H+ + Monoglucosyl-1,2 diisoheptadecanoylglycerol + UDP in the cytosol. isoheptadecanoyl-UDP-glucosyltransferase (monoglucosyl), no gene assigned.
- Monoglucosyl-1,2 diisoheptadecanoylglycerol + UDPglucose <-> Diglucosyl-1,2 diisoheptadecanoylglycerol + H+ + UDP in the cytosol. isoheptadecanoyl-UDP-glucosyltransferase (diglucosyl), no gene assigned.
- 24 CDPglycerol + Diglucosyl-1,2 diisoheptadecanoylglycerol <-> 24 CMP + 24 H+ + Isoheptadecanoyllipoteichoic acid (n=24), linked, unsubstituted in the cytosol. isoheptadecanoyl-lipoteichoic acid synthesis (n=24), linked, unsubstituted (EC 2.7.8.12), no gene assigned.
- Isoheptadecanoyllipoteichoic acid (n=24), linked, unsubstituted + 24 UDPglucose <-> 24 H+ + Isoheptadecanoyllipoteichoic acid (n=24), linked, glucose substituted + 24 UDP in the cytosol. Isoheptadecanoyl-lipoteichoic acid synthesis n=24 linked glucose substituted, no gene assigned.
- 24 D-alanine + 24 ATP + Isoheptadecanoyllipoteichoic acid (n=24), linked, unsubstituted -> 24 AMP + 24 H2O + Isoheptadecanoyllipoteichoic acid (n=24), linked, D-alanine substituted + 24 Diphosphate in the cytosol. Isoheptadecanoyl-lipoteichoic acid synthesis n=24 unlinked D-alanine substituted, encoded by WUE_RS17815.
- Isoheptadecanoyllipoteichoic acid (n=24), linked, unsubstituted + 24 UDP-N-acetyl-alpha-D-glucosamine(2-) <-> 24 H+ + Isoheptadecanoyllipoteichoic acid (n=24), linked, N-acetyl-D-glucosamine + 24 UDP in the cytosol. isoheptadecanoyl-lipoteichoic acid synthesis (n=24), linked, N-acetylglucosamine substituted (EC 2.7.8.-), encoded by WUE_RS15790.
- D-Glucosamine 1-phosphate <-> D-Glucosamine 6-phosphate in the cytosol. phosphoglucosamine mutase (EC 5.4.2.10), encoded by 1169254.3.2267_3.peg or 1169254.3.2430_3.peg or 1169254.3.973_3.peg.
- Glycerol 3-phosphate + Stearoyl-CoA (n-C18:0CoA) -> 1-octadecanoyl-sn-glycerol 3-phosphate + CoA in the cytosol. Stearoyl-glycerol-3-phosphate O-acyltransferase, encoded by unknown gene and WUE_RS07810.
- 1,2-Diacyl-sn-glycerol (dioctadecanoyl, n-C18:0) + UDPglucose -> H+ + Monoglucosyl-1,2 distearoylglycerol + UDP in the cytosol. Stearoyl-UDP-glucosyltransferase monoglucosyl, no gene assigned.
- Monoglucosyl-1,2 distearoylglycerol + UDPglucose -> Diglucosyl-1,2 distearoylglycerol + H+ + UDP in the cytosol. Stearoyl-UDP-glucosyltransferase diglucosyl, no gene assigned.
- 24 CDPglycerol + Diglucosyl-1,2 distearoylglycerol <-> 24 CMP + 24 H+ + Stearoyllipoteichoic acid (n=24), linked, unsubstituted in the cytosol. stearoyl-lipoteichoic acid synthesis (n=24), linked, unsubstituted (EC 2.7.8.12), no gene assigned.
- Stearoyllipoteichoic acid (n=24), linked, unsubstituted + 24 UDPglucose <-> 24 H+ + Stearoyllipoteichoic acid (n=24), linked, glucose substituted + 24 UDP in the cytosol. Stearoyl-lipoteichoic acsd synthesis n=24 linked glucose substituted, no gene assigned.
- 24 D-alanine + 24 ATP + Stearoyllipoteichoic acid (n=24), linked, unsubstituted -> 24 AMP + 24 H2O + 24 Diphosphate + Stearoyllipoteichoic acid (n=24), linked, D-alanine substituted in the cytosol. Stearoyl-lipoteichoic acid synthesis n=24 unlinked D-alanine substituted, encoded by WUE_RS17815.
- Stearoyllipoteichoic acid (n=24), linked, unsubstituted + 24 UDP-N-acetyl-alpha-D-glucosamine(2-) <-> 24 H+ + Stearoyllipoteichoic acid (n=24), linked, N-acetyl-D-glucosamine + 24 UDP in the cytosol. stearoyl-lipoteichoic acid synthesis (n=24), linked, N-acetylglucosamine substituted (EC 2.7.8.-), encoded by WUE_RS15790.
- Glycerol 3-phosphate + Tetradecanoyl-CoA (n-C14:0CoA) <-> 1-tetradecanoyl-sn-glycerol 3-phosphate + CoA in the cytosol. Tetradecanoyl-CoA(myristoyl)-glycerol-3-phosphate O-acyltransferase, encoded by WUE_RS07810 and unknown gene.
- dTDP-4-dehydro-6-deoxy-alpha-D-glucose(2-) -> dTDP-4-dehydro-6-deoxy-L-mannose(2-) in the cytosol. DTDP-4-Dehydrorhamnose 3, 5-Epimerase (EC 5.1.3.13), encoded by WUE_RS15765.
- 24 CDPglycerol + Diglucosyl-1,2 dianteisoheptadecanoylglycerol <-> Anteisoheptadecanoyllipoteichoic acid (n=24), linked, unsubstituted + 24 CMP + 24 H+ in the cytosol. anteisoheptadecanoyl-lipoteichoic acid synthesis (n=24), linked, unsubstituted (EC 2.7.8.12), no gene assigned.
- Anteisoheptadecanoyllipoteichoic acid (n=24), linked, unsubstituted + 24 UDPglucose <-> Anteisoheptadecanoyllipoteichoic acid (n=24), linked, glucose substituted + 24 H+ + 24 UDP in the cytosol. Anteisoheptadecanoyl-lipoteichoic acid synthesis n=24 linked glucose substituted, no gene assigned.
- Anteisoheptadecanoyllipoteichoic acid (n=24), linked, unsubstituted + 24 D-alanine + 24 ATP -> Anteisoheptadecanoyllipoteichoic acid (n=24), linked, D-alanine substituted + 24 AMP + 24 H2O + 24 Diphosphate in the cytosol. Anteisoheptadecanoyl-lipoteichoic acid synthesis n=24 unlinked D-alanine substituted, encoded by WUE_RS17815.
- Anteisoheptadecanoyllipoteichoic acid (n=24), linked, unsubstituted + 24 UDP-N-acetyl-alpha-D-glucosamine(2-) <-> Anteisoheptadecanoyllipoteichoic acid (n=24), linked, N-acetyl-D-glucosamine + 24 H+ + 24 UDP in the cytosol. anteisoheptadecanoyl-lipoteichoic acid synthesis (n=24), linked, N-acetylglucosamine substituted (EC 2.7.8.-), encoded by WUE_RS15790.
- 24 D-alanine + 24 ATP + Myristoyllipoteichoic acid (n=24), linked, unsubstituted -> 24 AMP + 24 H2O + Myristoyllipoteichoic acid (n=24), linked, D-alanine substituted + 24 Diphosphate in the cytosol. Myristoyl-lipoteichoic acid synthesis n=24 unlinked D-alanine substituted, encoded by WUE_RS17815.
- 24 D-alanine + 24 ATP + Palmitoyllipoteichoic acid (n=24), linked, unsubstituted -> 24 AMP + 24 H2O + Palmitoyllipoteichoic acid (n=24), linked, D-alanine substituted + 24 Diphosphate in the cytosol. Palmitoyl-lipoteichoic acid synthesis n=24 unlinked D-alanine substituted, encoded by WUE_RS17815.
- Anteisopentadecanoyllipoteichoic acid (n=24), linked, unsubstituted + 24 D-alanine + 24 ATP -> Anteisopentadecanoyllipoteichoic acid (n=24), linked, D-alanine substituted + 24 AMP + 24 H2O + 24 Diphosphate in the cytosol. Anteisopentadecanoyl-lipoteichoic acid synthesis n=24 unlinked D-alanine substituted, encoded by WUE_RS17815.
- 24 D-alanine + 24 ATP + Isotetradecanoyllipoteichoic acid (n=24), linked, unsubstituted -> 24 AMP + 24 H2O + Isotetradecanoyllipoteichoic acid (n=24), linked, D-alanine substituted + 24 Diphosphate in the cytosol. Isotetradecanoyl-lipoteichoic acid synthesis n=24 unlinked D-alanine substituted, encoded by WUE_RS17815.
- 24 D-alanine + 24 ATP + Isopentadecanoyllipoteichoic acid (n=24), linked, unsubstituted -> 24 AMP + 24 H2O + Isopentadecanoyllipoteichoic acid (n=24), linked, D-alanine substituted + 24 Diphosphate in the cytosol. Isopentadecanoyl-lipoteichoic acid synthesis n=24 unlinked D-alanine substituted, encoded by WUE_RS17815.
- 24 D-alanine + 24 ATP + Isohexadecanoyllipoteichoic acid (n=24), linked, unsubstituted -> 24 AMP + 24 H2O + Isohexadecanoyllipoteichoic acid (n=24), linked, D-alanine substituted + 24 Diphosphate in the cytosol. Isohexadecanoyl-lipoteichoic acid synthesis n=24 unlinked D-alanine substituted, encoded by WUE_RS17815.
- Myristoyllipoteichoic acid (n=24), linked, unsubstituted + 24 UDP-N-acetyl-alpha-D-glucosamine(2-) <-> 24 H+ + Myristoyllipoteichoic acid (n=24), linked, N-acetyl-D-glucosamine + 24 UDP in the cytosol. myristoyl-lipoteichoic acid synthesis (n=24), linked, N-acetylglucosamine substituted (EC 2.7.8.-), encoded by WUE_RS15790.
- Palmitoyllipoteichoic acid (n=24), linked, unsubstituted + 24 UDP-N-acetyl-alpha-D-glucosamine(2-) <-> 24 H+ + Palmitoyllipoteichoic acid (n=24), linked, N-acetyl-D-glucosamine + 24 UDP in the cytosol. palmitoyl-lipoteichoic acid synthesis (n=24), linked, N-acetylglucosamine substituted (EC 2.7.8.-), encoded by WUE_RS15790.
- Anteisopentadecanoyllipoteichoic acid (n=24), linked, unsubstituted + 24 UDP-N-acetyl-alpha-D-glucosamine(2-) <-> Anteisopentadecanoyllipoteichoic acid (n=24), linked, N-acetyl-D-glucosamine + 24 H+ + 24 UDP in the cytosol. anteisopentadecanoyl-lipoteichoic acid synthesis (n=24), linked, N-acetylglucosamine substituted (EC 2.7.8.-), encoded by WUE_RS15790.
- Isotetradecanoyllipoteichoic acid (n=24), linked, unsubstituted + 24 UDP-N-acetyl-alpha-D-glucosamine(2-) <-> 24 H+ + Isotetradecanoyllipoteichoic acid (n=24), linked, N-acetyl-D-glucosamine + 24 UDP in the cytosol. isotetradecanoyl-lipoteichoic acid synthesis (n=24), linked, N-acetylglucosamine substituted (EC 2.7.8.-), encoded by WUE_RS15790.
- Isopentadecanoyllipoteichoic acid (n=24), linked, unsubstituted + 24 UDP-N-acetyl-alpha-D-glucosamine(2-) <-> 24 H+ + Isopentadecanoyllipoteichoic acid (n=24), linked, N-acetyl-D-glucosamine + 24 UDP in the cytosol. isopentadecanoyl-lipoteichoic acid synthesis (n=24), linked, N-acetylglucosamine substituted (EC 2.7.8.-), encoded by WUE_RS15790.
- Isohexadecanoyllipoteichoic acid (n=24), linked, unsubstituted + 24 UDP-N-acetyl-alpha-D-glucosamine(2-) <-> 24 H+ + Isohexadecanoyllipoteichoic acid (n=24), linked, N-acetyl-D-glucosamine + 24 UDP in the cytosol. isohexadecanoyl-lipoteichoic acid synthesis (n=24), linked, N-acetylglucosamine substituted (EC 2.7.8.-), encoded by WUE_RS15790.
- H+ + NADPH + UDP-N-acetyl-3-O-(1-carboxyvinyl)-D-glucosamine -> NADP+ + UDP-N-acetylmuramate in the cytosol. UDP-N-acetylenolpyruvoylglucosamine reductase (EC 1.1.1.158), encoded by WUE_RS17755.
- L-alanine + ATP + UDP-N-acetylmuramate -> ADP + H+ + phosphate + UDP-N-acetylmuramoyl-L-alanine in the cytosol. UDP-N-acetylmuramoyl-L-alanine synthetase (EC 6.3.2.8), encoded by WUE_RS14720.
- ATP + D-Glutamate + UDP-N-acetylmuramoyl-L-alanine -> ADP + H+ + phosphate + UDP-N-acetylmuramoyl-L-alanyl-D-glutamate in the cytosol. UDP-N-acetylmuramoyl-L-alanyl-D-glutamate synthetase (EC 6.3.2.9), encoded by WUE_RS10695.
- meso-2,6-Diaminoheptanedioate + ATP + UDP-N-acetylmuramoyl-L-alanyl-D-glutamate -> ADP + H+ + phosphate + UDP-N-acetylmuramoyl-L-alanyl-D-gamma-glutamyl-meso-2,6-diaminopimelate in the cytosol. UDP-N-acetylmuramoyl-L-alanyl-D-glutamyl-meso-2,6-diaminopimelate synthetase (EC 6.3.2.13), no gene assigned.
- D-Alanyl-D-alanine + ATP + UDP-N-acetylmuramoyl-L-alanyl-D-gamma-glutamyl-meso-2,6-diaminopimelate -> ADP + H+ + phosphate + UDP-N-acetylmuramoyl-L-alanyl-D-glutamyl-meso-2,6-diaminopimeloyl-D-alanyl-D-alanine in the cytosol. UDP-N-acetylmuramoyl-L-alanyl-D-glutamyl-meso-2,6-diaminopimeloyl-D-alanyl-D-alanine synthetase (EC 6.3.2.15), no gene assigned.
- Farnesyl diphosphate + 8 Isopentenyl diphosphate -> 8 Diphosphate + Undecaprenyl diphosphate in the cytosol. Undecaprenyl diphosphate synthase (EC 2.5.1.31), encoded by WUE_RS16700.

Genes: WUE_RS15790, WUE_RS17820, WUE_RS17825, WUE_RS17830, WUE_RS17815, WUE_RS11625, WUE_RS13525, WUE_RS13520, 1169254.3.96_5_4.peg, WUE_RS15630, WUE_RS07810, WUE_RS10690, WUE_RS11505, WUE_RS14050, WUE_RS09150, 1169254.3.2267_3.peg, 1169254.3.2430_3.peg, 1169254.3.973_3.peg, WUE_RS15765, WUE_RS15730, WUE_RS15735, WUE_RS10700, WUE_RS10695, WUE_RS14720, WUE_RS17755, WUE_RS16495, WUE_RS16700

Subsystem: Cell wall biosynthesis